Triacylglycerol Degradation TG(20:1(11Z)/20:1(13Z)/20:1(13Z)) (SMP0013734, PW014598)

Organism: Arabidopsis thaliana
Category: Metabolite Pathway / Metabolic

Summary
In higher plants, the primary seed storage reserve is triacylglycerol rather than carbohydrates. Thus, triacylglycerol degradation is an important pathway from which plants obtain energy for growth. First, triacylglycerol lipase, an enzyme localized to the oil body (storage vacuole) membrane, catalyzes the conversion of a triglyceride into a 1,2-diglyceride. Second, the predicted enzyme diglyceride lipase (coloured orange in the image) is theorized to catalyze the conversion of a 1,2-diglyceride iinto a 2-acylglycerol. Third, a 2-acylglycerol is spontaneously converted into a 1-monoglyceride. Fourth, acylhydrolase catalyzes the conversion of a 1-monoglyceride into glycerol. Fifth, glycerol kinase catalyzes the conversion of glycerol into glycerol 3-phosphate. Sixth, glycerol-3-phosphate dehydrogenase (coloured dark green in the image), localized to the mitochondrial inner membrane, catalyzes the conversion of glycerol 3-phosphate into glycerone phosphate.

Steps
1. Water + TG(20:1(11Z)/20:1(13Z)/20:1(13Z)) => Hydrogen Ion + DG(20:1(11Z)/20:1(13Z)/0:0) + Paullinic acid; catalyst: triacylglycerol lipase (SDP1); EC 3.1.1.3
2. Water + DG(20:1(11Z)/20:1(13Z)/0:0) => Hydrogen Ion + MG(0:0/20:1(13Z)/0:0) + 11Z-Eicosenoic acid; catalyst: diglyceride lipase (?); EC 3.1.1.34/3.1.1.79
3. MG(0:0/20:1(13Z)/0:0) => MG(20:1(13Z)/0:0/0:0); spontaneous
4. Water + MG(20:1(13Z)/0:0/0:0) => Glycerol + Paullinic acid + Hydrogen Ion; catalyst: acylhydrolase (DSEL); EC 3.1.1.23
5. Glycerol + Adenosine triphosphate <=> Adenosine diphosphate + Hydrogen Ion + Glycerol 3-phosphate; catalyst: glycerol kinase (NHO1); EC 2.7.1.30
6. Transport: Glycerol 3-phosphate [Cytosol] => Glycerol 3-phosphate [Mitochondrial Inner Membrane]; transporter: glycerol 3-phosphate transporter (?)
7. Glycerol 3-phosphate + an electron-transfer quinone => Glycerone phosphate + electron-transfer quinol; catalyst: glycerol-3-phosphate dehydrogenase (SDP6); EC 1.1.5.3

Linked pathways
diacylglycerol and triacylglycerol biosynthesis via TG(20:1(11Z)/20:1(13Z)/20:1(13Z))

Proteins
glycerol kinase (NHO1, Q9M8L4); acylhydrolase (DSEL, O49523); glycerol 3-phosphate transporter (?, Z0Z000); glycerol-3-phosphate dehydrogenase (SDP6, Q9SS48); diglyceride lipase (?, Z0Z000); triacylglycerol lipase (SDP1, Q9LZA6)

Metabolites
11Z-Eicosenoic acid; Adenosine diphosphate; Adenosine triphosphate; DG(20:1(11Z)/20:1(13Z)/0:0); Glycerol; Glycerol 3-phosphate; Glycerone phosphate; Hydrogen Ion; MG(0:0/20:1(13Z)/0:0); MG(20:1(13Z)/0:0/0:0); Paullinic acid; TG(20:1(11Z)/20:1(13Z)/20:1(13Z)); Water; an electron-transfer quinone; electron-transfer quinol

References
PMID 22303259, PMID 21477884, PMID 14756771, PMID 12586344, PMID 11130712, PMID 27862469, PMID 11130713